Glycerophospholipid metabolism in Homo sapiens
Subsystem of Generic genome-scale metabolic model of Homo sapiens (jyryu3161/troppo), a genome-scale metabolic model of Homo sapiens. It holds 63 reactions and 95 genes.

1. HMR_0481, EC 1.1.1.8
   DHAP + H+ + NADH → NAD+ + sn-glycerol-3-phosphate  (peroxisome)
   Genes: GPD1L or GPD1
   Evidence: PMID 17045662, 7772607

2. HMR_0579, EC 2.3.1.15
   sn-glycerol-3-phosphate + acyl-CoA pool → CoA + 1-acylglycerol-3P pool  (mitochondria)
   Genes: GPAM or GPAT3 or GPAT4 or GPAT2
   Evidence: PMID 12573444, 17170135, 17389595

3. HMR_0580, EC 2.3.1.51
   1-acylglycerol-3P pool + acyl-CoA pool → CoA + phosphatidate-CL pool  (mitochondria)
   Genes: ABHD5 or AGPAT4 or MBOAT2 or AGPAT5 or AGPAT3 or AGPAT2 or MBOAT1 or LCLAT1 or AGPAT1
   Evidence: PMID 16620771

4. HMR_0581, EC 2.7.7.41
   CTP + H+ + phosphatidate-CL pool → CDP-diacylglycerol-CL pool + PPi  (mitochondria)
   Genes: CDS2 or CDS1
   Evidence: PMID 1330695, 9115637

5. CDP-Diacylglycerol-Glycerol-3-Phosphate 3-Phosphatidyltransferase, EC 2.7.8.5
   CDP-diacylglycerol-CL pool + sn-glycerol-3-phosphate → CMP + H+ + PGP-CL pool  (mitochondria)
   Genes: PGS1
   Evidence: PMID 10799718, 12531542, 566612

6. HMR_0584, EC 3.1.3.27
   H2O + PGP-CL pool → PG-CL pool + Pi  (mitochondria)
   Evidence: PMID 10799718, 12531542, 566612

7. HMR_0589, EC 2.3.1.51
   1-acylglycerol-3P pool + acyl-CoA pool → CoA + phosphatidate-LD-PC pool  (cytosol)
   Genes: ABHD5 or AGPAT4 or MBOAT2 or AGPAT5 or AGPAT3 or AGPAT2 or MBOAT1 or LCLAT1 or AGPAT1
   Evidence: PMID 16620771

8. Phosphatidate Phosphatase, EC 3.1.3.4
   H2O + phosphatidate-LD-PC pool → 1,2-diacylglycerol-LD-PC pool + Pi  (cytosol)
   Genes: PLPP1 or LPIN2 or PLPPR2 or PLPPR4 or PLPPR3 or LPIN3 or LPIN1 or PLPP2 or PLPP5 or PLPP3 or PLPP4
   Evidence: PMID 8403799, 9370313

9. Diacylglycerol Cholinephosphotransferase, EC 2.7.8.2
   1,2-diacylglycerol-LD-PC pool + CDP-choline → CMP + H+ + PC-LD pool  (cytosol)
   Genes: CHPT1 or CEPT1
   Evidence: PMID 3029085, 6295501

10. HMR_0623, EC 2.7.8.29
   PC-LD pool + serine → choline + PS-LD pool  (cytosol)
   Genes: PTDSS1
   Evidence: PMID 10718344, 10600531

11. HMR_0636, EC 2.7.1.32
   ATP + choline → ADP + H+ + phosphocholine  (cytosol)
   Genes: CHKB or CHKA
   Evidence: PMID 11964179, 1618328, 199433, 9370318

12. HMR_0638, EC 2.7.7.15
   CTP + H+ + phosphocholine → CDP-choline + PPi  (cytosol)
   Genes: PCYT1B or PCYT1A
   Evidence: PMID 10480912, 2557076, 8385107, 9593753

13. HMR_0468, EC 2.7.8.2
   1,2-diacylglycerol-bile-PC pool + CDP-choline → bile-PC pool + CMP + H+  (cytosol)
   Genes: CHPT1 or CEPT1
   Evidence: PMID 3029085, 6295501

14. HMR_0627, EC 4.1.1.65
   H+ + PS-LD pool → CO2 + PE-LD pool  (cytosol)
   Genes: PISD

15. HMR_0622, EC 2.7.8.29
   PE-LD pool + serine → ethanolamine + PS-LD pool  (cytosol)
   Genes: PTDSS2
   Evidence: PMID 15052332

16. HMR_0648, EC 2.7.1.82
   ATP + ethanolamine → ADP + ethanolamine-phosphate + H+  (cytosol)
   Genes: CHKB or CHKA or ETNK1 or ETNK2
   Evidence: PMID 216713, 9370318

17. HMR_0651, EC 2.7.7.14
   CTP + ethanolamine-phosphate + H+ → CDP-ethanolamine + PPi  (cytosol)
   Genes: PCYT2
   Evidence: PMID 8385107

18. Ethanolaminephosphotransferase, EC 2.7.8.1
   1,2-diacylglycerol-LD-PE pool + CDP-ethanolamine → CMP + H+ + PE-LD pool  (cytosol)
   Genes: CEPT1 or SELENOI
   Evidence: PMID 17132865

19. Phospholipase D, EC 3.1.4.4
   H2O + PE-LD pool → ethanolamine + H+ + phosphatidate-LD-PE pool  (cytosol)
   Genes: PLD1 or PLD3 or PLD2 or PLD4
   Evidence: PMID 1869526

20. Phosphatidate Phosphatase, EC 3.1.3.4
   H2O + phosphatidate-LD-PE pool → 1,2-diacylglycerol-LD-PE pool + Pi  (cytosol)
   Genes: PLPP1 or LPIN2 or PLPPR2 or PLPPR4 or PLPPR3 or LPIN3 or LPIN1 or PLPP2 or PLPP5 or PLPP3 or PLPP4
   Evidence: PMID 8403799, 9370313

21. HMR_0643, EC 3.1.1.4
   H2O + PE-LD pool → 1-acyl-PE pool + H+ + fatty acid pool  (cytosol)
   Genes: PLA2G10 or PLA2G3 or PLA2G4C or PLA2G4A or PLA2G2D or PLA2G12A or PLA2G5 or PLA2G12B or PLA2G2F or PLA2G4D or PLB1 or PLA2G4F or JMJD7-PLA2G4B or PLA2G1B or PLAAT3 or PLA2G6 or PLA2G2C or PLA2G4E or PLA2G2A or PLA2G2E or PLA2G4B

22. HMR_0644, EC 2.3.1.23
   1-acyl-PE pool + acyl-CoA pool → CoA + PE-LD pool  (cytosol)
   Genes: LPCAT2 or LPCAT3 or LPCAT1 or LPCAT4

23. HMR_0645, EC 3.1.1.5
   1-acyl-PE pool + H2O → H+ + sn-glycerol-3-PE + fatty acid pool  (cytosol)
   Genes: LYPLA2 or PNPLA6 or PLA2G15 or LGALS13 or CLC or PLA2G4A or LYPLA1 or PNPLA7 or PNPLA8 or PLB1 or ASPG or CLCF1

24. HMR_7597
   alkyl-glycerone-3-phosphate + 2 H+ + NADPH + fatty acid pool → 2-acyl-1-alkyl-sn-glycero-3-phosphate + H2O + NADP+  (cytosol)

25. HMR_4627, EC 2.1.1.103
   ethanolamine-phosphate + SAM → H+ + N-methylethanolamine-phosphate + SAH  (cytosol)
   Genes: CYP27A1
   Evidence: PMID 2403362

26. HMR_4838, EC 2.1.1.103
   N-methylethanolamine-phosphate + SAM → 2 H+ + phosphodimethylethanolamine + SAH  (cytosol)
   Genes: CYP27A1
   Evidence: PMID 2403362

27. HMR_4839, EC 2.1.1.103
   phosphodimethylethanolamine + SAM → phosphocholine + SAH  (cytosol)
   Genes: CYP27A1
   Evidence: PMID 2403362

28. HMR_0660, EC 3.1.4.4
   H2O + PS-LD pool → H+ + phosphatidate-LD-PS pool + serine  (cytosol)
   Genes: PLD1 or PLD3 or PLD2 or PLD4
   Evidence: PMID 11182251

29. HMR_0599, EC 3.1.3.4
   H2O + phosphatidate-LD-PS pool → 1,2-diacylglycerol-LD-PS pool + Pi  (cytosol)
   Genes: PLPP1 or LPIN2 or PLPPR2 or PLPPR4 or PLPPR3 or LPIN3 or LPIN1 or PLPP2 or PLPP5 or PLPP3 or PLPP4
   Evidence: PMID 8403799, 9370313

30. Phospholipase D, EC 3.1.4.4
   H2O + PC-LD pool → choline + H+ + phosphatidate-LD-PC pool  (cytosol)
   Genes: PLD1 or PLD3 or PLD2 or PLD4 or PLD6
   Evidence: PMID 10425394, 10818442, 1869526

31. HMR_0630, EC 3.1.1.4
   H2O + PC-LD pool → 2-lysolecithin pool + H+ + fatty acid pool  (cytosol)
   Genes: PLA2G10 or PLA2G3 or PLA2G4C or PLA2G4A or PLA2G2D or PLA2G12A or PLA2G5 or PLA2G12B or PLA2G2F or PLA2G4D or PLB1 or PLA2G4F or JMJD7-PLA2G4B or PLA2G1B or PLAAT3 or PLA2G6 or PLA2G2C or PLA2G4E or PLA2G2A or PLA2G2E or PLA2G4B
   Evidence: PMID 11275266, 14744027, 7356635

32. HMR_0632, EC 2.3.1.23
   2-lysolecithin pool + acyl-CoA pool → CoA + PC-LD pool  (cytosol)
   Genes: LPCAT2 or LPCAT3 or LPCAT1 or LPCAT4

33. HMR_0633, EC 3.1.1.5
   2-lysolecithin pool + H2O → H+ + sn-glycerol-3-PC + fatty acid pool  (cytosol)
   Genes: LYPLA2 or PNPLA6 or PLA2G15 or LGALS13 or CLC or PLA2G4A or LYPLA1 or PNPLA7 or PNPLA8 or PLB1 or ASPG or CLCF1

34. HMR_0590, EC 2.3.1.51
   1-acylglycerol-3P pool + acyl-CoA pool → CoA + phosphatidate-LD-PE pool  (cytosol)
   Genes: ABHD5 or AGPAT4 or MBOAT2 or AGPAT5 or AGPAT3 or AGPAT2 or MBOAT1 or LCLAT1 or AGPAT1
   Evidence: PMID 16620771

35. HMR_0591, EC 2.3.1.51
   1-acylglycerol-3P pool + acyl-CoA pool → CoA + phosphatidate-LD-PS pool  (cytosol)
   Genes: ABHD5 or AGPAT4 or MBOAT2 or AGPAT5 or AGPAT3 or AGPAT2 or MBOAT1 or LCLAT1 or AGPAT1
   Evidence: PMID 16620771

36. HMR_0592, EC 2.3.1.51
   1-acylglycerol-3P pool + acyl-CoA pool → CoA + phosphatidate-LD-PI pool  (cytosol)
   Genes: ABHD5 or AGPAT4 or MBOAT2 or AGPAT5 or AGPAT3 or AGPAT2 or MBOAT1 or LCLAT1 or AGPAT1
   Evidence: PMID 16620771

37. HMR_0600, EC 3.1.3.4
   H2O + phosphatidate-LD-PI pool → 1,2-diacylglycerol-LD-PI pool + Pi  (cytosol)
   Genes: PLPP1 or LPIN2 or PLPPR2 or PLPPR4 or PLPPR3 or LPIN3 or LPIN1 or PLPP2 or PLPP5 or PLPP3 or PLPP4
   Evidence: PMID 8403799, 9370313

38. HMR_0607, EC 2.7.7.41
   CDP-diacylglycerol-LD-PI pool + PPi ⇌ CTP + H+ + phosphatidate-LD-PI pool  (cytosol)
   Genes: CDS2 or CDS1
   Evidence: PMID 1330695, 9370329

39. Phosphatidate Cytidylyltransferase, EC 2.7.7.41
   CTP + H+ + phosphatidate-LD-PI pool → CDP-diacylglycerol-LD-PI pool + PPi  (cytosol)
   Genes: CDS2 or CDS1

40. HMR_0610, EC 2.7.8.11
   CDP-diacylglycerol-LD-PI pool + inositol → CMP + H+ + PI pool  (cytosol)
   Genes: CDIPT
   Evidence: PMID 9370331

41. 1-Acylglycerol-3-Phosphate O-Acyltransferase, EC 2.3.1.51
   1-acylglycerol-3P pool + acyl-CoA pool → CoA + phosphatidate-LD-SM pool  (cytosol)
   Genes: ABHD5 or AGPAT4 or MBOAT2 or AGPAT5 or AGPAT3 or AGPAT2 or MBOAT1 or LCLAT1 or AGPAT1
   Evidence: PMID 16620771

42. Phosphatidate Phosphatase, EC 3.1.3.4
   H2O + phosphatidate-LD-SM pool → 1,2-diacylglycerol-LD-SM pool + Pi  (cytosol)
   Genes: PLPP1 or LPIN2 or PLPPR2 or PLPPR4 or PLPPR3 or LPIN3 or LPIN1 or PLPP2 or PLPP5 or PLPP3 or PLPP4
   Evidence: PMID 8403799, 9370313

43. HMR_0594, EC 2.3.1.51
   1-acylglycerol-3P-bile-PC pool + acyl-CoA-bile-PC pool → CoA + phosphatidate-bile-PC pool  (cytosol)
   Genes: ABHD5 or AGPAT4 or MBOAT2 or AGPAT5 or AGPAT3 or AGPAT2 or MBOAT1 or LCLAT1 or AGPAT1
   Evidence: PMID 16620771

44. HMR_0602, EC 3.1.3.4
   H2O + phosphatidate-bile-PC pool → 1,2-diacylglycerol-bile-PC pool + Pi  (cytosol)
   Genes: PLPP1 or LPIN2 or PLPPR2 or PLPPR4 or PLPPR3 or LPIN3 or LPIN1 or PLPP2 or PLPP5 or PLPP3 or PLPP4
   Evidence: PMID 15258914, 17463059

45. HMR_7591, EC 1.1.1.2
   NADP+ + 1-acylglycerol-3P pool ⇌ acylglycerone-phosphate + H+ + NADPH  (cytosol)
   Genes: AKR1A1
   Evidence: PMID 7669785

46. HMR_7594, EC 2.5.1.26
   acylglycerone-phosphate + Hydroxy Alkyl Chain → alkyl-glycerone-3-phosphate + H+ + fatty acid pool  (peroxisome)
   Genes: AGPS

47. HMR_8523, EC 3.1.4.4
   H2O + PC-LD pool → choline + H+ + phosphatidate-LD-PC pool  (Golgi apparatus)
   Genes: PLD1 or PLD3 or PLD2 or PLD4

48. HMR_8525, EC 3.1.4.4
   H2O + PC-LD pool → choline + H+ + phosphatidate-LD-PC pool  (endoplasmic reticulum)
   Genes: PLD1 or PLD3 or PLD2 or PLD4

49. Phosphatidate Cytidylyltransferase, EC 2.7.7.41
   CTP + H+ + phosphatidate-LD-PI pool → PPi + CDP-diacylglycerol-LD-PI pool  (mitochondria)
   Genes: CDS2 or CDS1

50. Cardiolipin Synthase (Homo Sapiens), EC 2.3.1.21
   PG-CL pool + CDP-diacylglycerol-CL pool → CL pool + CMP + H+  (cytosol)
   Genes: CRLS1
   Evidence: PMID 10799718

51. Diacylglycerol Phosphate Kinase (Homo Sapiens), EC 2.7.1.107
   1,2-diacylglycerol-LD-TAG pool + ATP ⇌ ADP + H+ + phosphatidate-LD-TAG pool  (nucleus)
   Genes: DGKZ or DGKI

52. Phosphatidylethanolamine N-Methyltransferase, EC 2.1.1.17
   PE-LD pool + 3 SAM → 3 H+ + 3 SAH + PC-LD pool  (mitochondria)
   Genes: PEMT
   Evidence: PMID 9989271

53. Choline Phosphatase, EC 3.1.4.4
   H2O + PC-LD pool → choline + H+ + phosphatidate-LD-PC pool  (mitochondria)
   Genes: PLD1
   Evidence: PMID 11481335, 8530346

54. Alcohol Dehydrogenase (NADP+), EC 1.1.1.2
   alkyl-glycerone-3-phosphate + H+ + NADPH → NADP+ + 1-Alkyl-Sn-Glycerol 3-Phosphate  (cytosol)
   Genes: AKR1A1
   Evidence: PMID 3615425

55. HMR_0478, EC 1.1.1.94
   DHAP + H+ + NADPH → NADP+ + sn-glycerol-3-phosphate  (cytosol)
   Genes: GPD1
   Evidence: PMID 16460752

56. HMR_0483, EC 1.1.5.3
   sn-glycerol-3-phosphate [cytosol] + ubiquinone [mitochondria] → DHAP [cytosol] + ubiquinol [mitochondria]
   Genes: GPD2
   Evidence: PMID 11955283, 2115809, 2923620, 3338458, 340460, 8401296, 8549872, 8579375, 9171333, 9244403, 9559543

57. HMR_0479, EC 1.1.1.8
   DHAP + H+ + NADH → NAD+ + sn-glycerol-3-phosphate  (cytosol)
   Genes: GPD1L or GPD1
   Evidence: PMID 17045662, 7772607

58. HMR_0482, EC 1.1.5.3
   FAD + sn-glycerol-3-phosphate → DHAP + FADH2  (cytosol)
   Genes: GPD2

59. Phosphatidyl-CMP: Glycerophosphate Phosphatidyltransferase, EC 2.7.8.11
   sn-glycerol-3-phosphate + CDP-diacylglycerol-CL pool → CMP + H+ + PGP-CL pool  (cytosol)
   Genes: PGS1
   Evidence: PMID 10799718

60. HMR_7611, EC 3.1.1.47
   2-acetyl-1-alkyl-sn-glycero-3-phosphocholine + H2O → 1-organyl-2-lyso-sn-glycero-3-phosphocholine + acetate + H+  (cytosol)
   Genes: PAFAH1B1 or PAFAH1B3 or PAFAH2 or ASPG or PAFAH1B2

61. HMR_7613, EC 2.3.1.67
   1-organyl-2-lyso-sn-glycero-3-phosphocholine + acetyl-CoA → 2-acetyl-1-alkyl-sn-glycero-3-phosphocholine + CoA  (cytosol)
   Genes: LPCAT2 or LPCAT1

62. HMR_8518, EC 3.1.1.47
   2-acetyl-1-alkyl-sn-glycero-3-phosphocholine + H2O → 1-alkyl-2-lysoglycerol-3-phosphocholine + acetate + H+  (cytosol)
   Genes: PAFAH1B1 or PAFAH1B3 or PAFAH2 or ASPG or PAFAH1B2

63. HMR_8521
   1-alkyl-2-lysoglycerol-3-phosphocholine + acetyl-CoA → 2-acetyl-1-alkyl-sn-glycero-3-phosphocholine + CoA  (cytosol)
   Genes: LPCAT2 or LPCAT1 or LPCAT4

Genes: CHPT1, CEPT1, GPD1, GPD1L, GPD2, GPAM, GPAT3, GPAT4, GPAT2, ABHD5, AGPAT4, MBOAT2, AGPAT5, AGPAT3, AGPAT2, MBOAT1, LCLAT1, AGPAT1, CDS2, CDS1, PGS1, PLPP1, LPIN2, PLPPR2, PLPPR4, PLPPR3, LPIN3, LPIN1, PLPP2, PLPP5, PLPP3, PLPP4, CDIPT, SELENOI, PTDSS2, PTDSS1, PISD, PLD1, PLD3, PLD2, PLD4, PLD6, PLA2G10, PLA2G3, PLA2G4C, PLA2G4A, PLA2G2D, PLA2G12A, PLA2G5, PLA2G12B, PLA2G2F, PLA2G4D, PLB1, PLA2G4F, JMJD7-PLA2G4B, PLA2G1B, PLAAT3, PLA2G6, PLA2G2C, PLA2G4E, PLA2G2A, PLA2G2E, PLA2G4B, LPCAT2, LPCAT3, LPCAT1, LPCAT4, LYPLA2, PNPLA6, PLA2G15, LGALS13, CLC, LYPLA1, PNPLA7, PNPLA8, ASPG, CLCF1, CHKB, CHKA, PCYT1B, PCYT1A, ETNK1, ETNK2, PCYT2, CYP27A1, AKR1A1, AGPS, PAFAH1B1, PAFAH1B3, PAFAH2, PAFAH1B2, CRLS1, DGKZ, DGKI, PEMT